Beta-alanine metabolism in Escherichia coli DEC3D
Subsystem of AGORA2 Escherichia coli DEC3D, a genome-scale metabolic model of Escherichia coli DEC3D, version 2.01. It holds 8 reactions and 17 genes.

reaction | equation | compartment | EC | gene rule | PMID
ABUTD: Aminobutyraldehyde Dehydrogenase | 4-Aminobutanal + H2O + NAD+ -> 4-Aminobutanoate + 2 H+ + NADH | cytosol | 1.2.1.-, 1.2.1.19, 1.2.1.3 | (WP_001301920.1 or WP_000048659.1 or WP_001075665.1 or WP_000115947.1) or BC43_RS16185 or (WP_000799956.1 or BC43_RS05380) or BC43_RS16070 | -
ABUTR: 4-Aminobutyraldehyde:nad[c]+ oxidoreductase | 4-Aminobutanal + H2O + NADP+ <-> 4-Aminobutanoate + 2 H+ + NADPH | cytosol | 1.2.1.3 | WP_000115947.1 or WP_000048659.1 or WP_001075665.1 or WP_001301920.1 | -
ASP1DC: Aspartate 1-Decarboxylase | L-aspartate + H+ -> beta-alanine + CO2 | cytosol | 4.1.1.11, 4.1.1.15 | 868146.3.126.peg | -
BAMHH: beta-Alanyl-N(pai)-methyl-L-histidine hydrolase | Anserine + H2O <-> 3-Methylhistidine + beta-alanine | cytosol | - | WP_000444585.1 | -
CEBALAOR: N-(D-1-carboxyethyl)-beta-alanine:NAD+ oxidoreductase(beta-alanine-forming) | beta-Alanopine + H2O + NAD+ <-> beta-alanine + H+ + NADH + Pyruvate | cytosol | - | WP_000624372.1 or BC43_RS24200 | -
NABALAAH: N-Acetyl-beta-alanine amidohydrolase | H2O + N-Acetyl-beta-alanine <-> Acetate + beta-alanine | cytosol | - | WP_001301829.1 or WP_000271153.1 or BC43_RS21220 | -
BACOAAL: beta-Alanyl-CoA cmmonia-lyase | beta-Alanyl-CoA <-> H+ + Ammonium + acryloyl-CoA(4-) | cytosol | - | BC43_RS02895 or WP_001230096.1 | -
BAMPPALDOX: Beta-Aminopropion Aldehyde:NAD+ Oxidoreductase | beta-Aminopropion aldehyde + H2O + NAD+ -> beta-alanine + 2 H+ + NADH | cytosol | - | (WP_001301920.1 or WP_000048659.1 or WP_001075665.1 or WP_000115947.1) or BC43_RS16070 | -

Genes: WP_001301920.1, WP_000048659.1, WP_001075665.1, WP_000115947.1, BC43_RS16185, WP_000799956.1, BC43_RS05380, BC43_RS16070, 868146.3.126.peg, BC43_RS02895, WP_001230096.1, WP_000444585.1, WP_000624372.1, BC43_RS24200, WP_001301829.1, WP_000271153.1, BC43_RS21220